Glutathione metabolism in Enterococcus faecium VAN 219
Subsystem of AGORA2 Enterococcus faecium VAN 219, a genome-scale metabolic model of Enterococcus faecium VAN 219, version 2.01. It holds 4 reactions and 5 genes.

reaction | equation | compartment | EC | gene rule | PMID
AMPTASECG: Alanyl Aminopeptidase (Cys-Gly) | L-cysteinylglycine + H2O → L-cysteine + Glycine | cytosol | 3.4.11.1, 3.4.11.2, 3.4.11.23, 3.4.13.-, 3.4.13.18 | SKQ_RS15130 or SKQ_RS15365 or SKQ_RS06965 | -
GLUCYS: Gamma-Glutamylcysteine Synthetase | ATP + L-cysteine + L-glutamate → ADP + gamma-L-Glutamyl-L-cysteine + H+ + phosphate | cytosol | 6.3.2.2 | SKQ_RS03755 | -
GTHS: Glutathione Synthetase | ATP + gamma-L-Glutamyl-L-cysteine + Glycine → ADP + Reduced glutathione + H+ + phosphate | cytosol | 6.3.2.3 | SKQ_RS03755 | -
GTHRD: glutathione disulfide reductase | 2 Reduced glutathione + NADP+ ⇌ Oxidized glutathione + H+ + NADPH | cytosol | 1.8.1.7 | SKQ_RS07190 | -